AGORA2 Escherichia coli 94 0618: Thiamine metabolism
Organism: Escherichia coli 94 0618
15 reactions and 22 genes.

- 5-amino-1-(5-phospho-D-ribosyl)imidazole + H2O → 4-Amino-5-hydroxymethyl-2-methylpyrimidine + glycolaldehyde + 0.5 O2 + phosphate in the cytosol. 4-amino-5-hydroxymethyl-2-methylpyrimidine synthetase, encoded by BD84_RS02010. MetaNetX MNXR80464.
- 4-Amino-5-hydroxymethyl-2-methylpyrimidine + ATP → 4-Amino-2-methyl-5-phosphomethylpyrimidine + ADP + H+ in the cytosol. hydroxymethylpyrimidine kinase (ATP) (EC 2.7.1.49), encoded by BD84_RS11660. MetaNetX MNXR2985.
- 4-Amino-2-methyl-5-phosphomethylpyrimidine + ATP → 2-Methyl-4-amino-5-hydroxymethylpyrimidine diphosphate + ADP in the cytosol. phosphomethylpyrimidine kinase (EC 2.7.4.7), encoded by 1005405.3.2778_18.peg. MetaNetX MNXR69768.
- 2-Methyl-4-amino-5-hydroxymethylpyrimidine diphosphate + 4-Methyl-5-(2-phosphoethyl)-thiazole + H+ → Diphosphate + Thiamin monophosphate in the cytosol. thiamine-phosphate diphosphorylase (EC 2.5.1.3), encoded by BD84_RS02015. MetaNetX MNXR55960.
- H2O + Thiamin monophosphate → phosphate + Thiamin in the cytosol. Thiamin Phosphatase (EC 3.1.3.1, 3.1.3.100, 3.1.3.2), encoded by WP_001302045.1. KEGG R02135; MetaNetX MNXR104823.
- ATP + Thiamin → ADP + H+ + Thiamin monophosphate in the cytosol. thiamine kinase (EC 2.7.1.89), encoded by BD84_RS0125665 or WP_001116570.1.
- ATP + Thiamin monophosphate → ADP + Thiamine diphosphate in the cytosol. thiamine-phosphate kinase (EC 2.7.4.16), encoded by BD84_RS22060 or WP_000742111.1.
- 2-Methyl-4-amino-5-hydroxymethylpyrimidine diphosphate + 4-Methyl-5-[2-(phosphonooxy)ethyl]-1,3-thiazole-2-carboxylate + 2 H+ ⇌ CO2 + Diphosphate + Thiamin monophosphate in the cytosol. Thiamine-phosphate diphosphorylase, encoded by 1005405.3.4886_5.peg.
- H2O + Thiamin → 4-Amino-5-hydroxymethyl-2-methylpyrimidine + 4-Methyl-5-(2-hydroxyethyl)-thiazole + H+ in the cytosol. thiaminase (EC 3.5.99.2), encoded by WP_001237072.1 or BD84_RS20855. MetaNetX MNXR5106.
- 4-Methyl-5-(2-hydroxyethyl)-thiazole + ATP → 4-Methyl-5-(2-phosphoethyl)-thiazole + ADP + H+ in the cytosol. hydroxyethylthiazole kinase (EC 2.7.1.50), encoded by WP_001195634.1 or BD84_RS11655. MetaNetX MNXR2946.
- 5-amino-1-(5-phospho-D-ribosyl)imidazole + H2O + NAD+ → 4-Amino-2-methyl-5-phosphomethylpyrimidine + 2 Formate + 3 H+ + NADH in the cytosol. 4-amino-2-methyl-5-phosphomethylpyrimidine synthetase, no gene assigned. MetaNetX MNXR68362.
- 5-amino-1-(5-phospho-D-ribosyl)imidazole + S-Adenosyl-L-methionine → 4-Amino-2-methyl-5-phosphomethylpyrimidine + carbon monoxide + 5-Deoxyadenosine + Formate + 2 H+ + L-methionine in the cytosol. 4-amino-2-methyl-5-phosphomethylpyrimidine synthetase, encoded by 1005405.3.4887_16.peg.
- Adenylyl-[ThiS protein] + S-sulfanylcysteine-[IscS protein] + NADPH ⇌ AMP + HS-[IscS protein] + NADP+ + Thiocarboxy-[ThiS protein] in the cytosol. tRNA uracil 4-sulfurtransferase, encoded by 1005405.3.583_15.peg.
- 1-deoxy-D-xylulose 5-phosphate + Iminoglycine + Thiocarboxy-[ThiS protein] ⇌ 2-[(2R,5Z)-2-Carboxy-4-methylthiazol-5(2H)-ylidene]ethyl phosphate + 2 H2O + H+ + [ThiS protein] in the cytosol. Thiazole synthase, encoded by 1005405.3.4883.peg.
- ATP + L-cysteine + 1-deoxy-D-xylulose 5-phosphate + L-tyrosine → 4-Hydroxy-benzyl alcohol + 4-Methyl-5-(2-phosphoethyl)-thiazole + L-alanine + AMP + CO2 + H2O + H+ + Diphosphate in the cytosol. thiazole phosphate synthesis, encoded by (WP_001166238.1 or BD84_RS02025) and BD84_RS02030 and WP_000144581.1 and unknown genes and BD84_RS02020. MetaNetX MNXR69971.

Genes: BD84_RS02010, 1005405.3.4887_16.peg, 1005405.3.4883.peg, WP_001195634.1, BD84_RS11655, BD84_RS11660, 1005405.3.2778_18.peg, 1005405.3.583_15.peg, WP_001302045.1, WP_001166238.1, BD84_RS02025, BD84_RS02030, WP_000144581.1, BD84_RS02020, BD84_RS0125665, WP_001116570.1, WP_001237072.1, BD84_RS20855, BD84_RS22060, WP_000742111.1, BD84_RS02015, 1005405.3.4886_5.peg